Cardiolipin Biosynthesis CL(12:0/13:0/18:2(9Z,11Z)/22:0) (SMP0189599)

Organism: Homo sapiens
Category: Metabolite Pathway / Metabolic

Summary:
Cardiolipin (CL) is an important component of the inner mitochondrial membrane where it constitutes about 20% of the total lipid composition. It is essential for the optimal function of numerous enzymes that are involved in mitochondrial energy metabolism (Wikipedia). Cardiolipin biosynthesis occurs mainly in the mitochondria, but there also exists an alternative synthesis route for CDP-diacylglycerol that takes place in the endoplasmic reticulum. This second route may supplement this pathway. All membrane-localized enzymes are coloured dark green in the image. First, dihydroxyacetone phosphate (or glycerone phosphate) from glycolysis is used by the cytosolic enzyme glycerol-3-phosphate dehydrogenase [NAD(+)] to synthesize sn-glycerol 3-phosphate. Second, the mitochondrial outer membrane enzyme glycerol-3-phosphate acyltransferase esterifies an acyl-group to the sn-1 position of sn-glycerol 3-phosphate to form 1-acyl-sn-glycerol 3-phosphate (lysophosphatidic acid or LPA). Third, the enzyme 1-acyl-sn-glycerol-3-phosphate acyltransferase converts LPA into phosphatidic acid (PA or 1,2-diacyl-sn-glycerol 3-phosphate) by esterifying an acyl-group to the sn-2 position of the glycerol backbone. PA is then transferred to the inner mitochondrial membrane to continue cardiolipin synthesis. Fourth, magnesium-dependent phosphatidate cytidylyltransferase catalyzes the conversion of PA into CDP-diacylglycerol. Fifth, CDP-diacylglycerol--glycerol-3-phosphate 3-phosphatidyltransferase synthesizes phosphatidylglycerophosphate (PGP). Sixth, phosphatidylglycerophosphatase and protein-tyrosine phosphatase dephosphorylates PGP to form phosphatidylglycerol (PG). Last, cardiolipin synthase catalyzes the synthesis of cardiolipin by transferring a phosphatidyl group from a second CDP-diacylglycerol to PG. It requires a divalent metal cation cofactor.

Reactions among these elements:
1. Dihydroxyacetone phosphate + NADH => Glycerol 3-phosphate + NAD; catalyst: Glycerol-3-phosphate dehydrogenase [NAD(+)], cytoplasmic (GPD1)
2. Lauroyl-CoA + Glycerol 3-phosphate => Coenzyme A + LysoPA(12:0/0:0); catalyst: Glycerol-3-phosphate acyltransferase (GPAM), glycerol-3-phosphate acyltransferase

Proteins:
Glycerol-3-phosphate dehydrogenase [NAD(+)], cytoplasmic (GPD1, P21695); 1-Acyl-sn-glycerol-3-phosphate acyltransferase epsilon (AGPAT5, Q9NUQ2); Phosphatidate cytidylyltransferase 2 (CDS2, O95674); CDP-diacylglycerol--glycerol-3-phosphate 3-phosphatidyltransferase, mitochondrial (PGS1, Q32NB8); Phosphatidylglycerophosphatase and protein-tyrosine phosphatase 1 (PTPMT1, Q8WUK0)

Metabolites:
Cytidine monophosphate; Cytidine triphosphate; Dihydroxyacetone phosphate; Glycerol 3-phosphate; Lauroyl-CoA; LysoPA(12:0/0:0); NAD; NADH; PG(16:0/16:0); Tridecanoyl-CoA

References:
PMID 16678169, PMID 21173190, PMID 22409430, PMID 18238778, PMID 24549054, PMID 7772607, PMID 14702039, PMID 17974005